One subsystem of Lactobacillus reuteri strain KLR1004 (Tjmoutinho/Lactobacillus), a genome-scale metabolic model of Limosilactobacillus reuteri: 10 reactions and 6 genes.
The model file names no subsystems; reactions are grouped by the subsystem or pathway that their identifiers have in BiGG, VMH, KEGG or MetaCyc, so a group may be only a fragment of its pathway.

- Dihydroneopterin <=> Glycolaldehyde + 6-hydroxymethyl dihydropterin in the cytosol. 2-amino-4-hydroxy-6-(D-erythro-1,2,3-trihydroxypropyl)-7,8-dihydropteridine glycolaldehyde-lyase (EC 4.1.2.25), encoded by 1598_._295_._peg_._870.
- ATP + 6-hydroxymethyl dihydropterin <=> AMP + H+ + 2-Amino-4-hydroxy-6-hydroxymethyl-7-8-dihydropteridinediphosphate in the cytosol. ATP:2-amino-4-hydroxy-6-hydroxymethyl-7,8-dihydropteridine 6'-pyrophosphotransferase (EC 2.7.6.3), encoded by 1598_._295_._peg_._871.
- ABEE + 2-Amino-4-hydroxy-6-hydroxymethyl-7-8-dihydropteridinediphosphate => PPi + H+ + Dihydropteroate in the cytosol. 2-amino-4-hydroxy-6-hydroxymethyl-7,8-dihydropteridine-diphosphate:4-aminobenzoate 2-amino-4-hydroxydihydropteridine-6-methenyltransferase (EC 2.5.1.15), encoded by 1598_._295_._peg_._875.
- ABEE + 6-hydroxymethyl dihydropterin <=> H2O + Dihydropteroate in the cytosol. 2-amino-4-hydroxy-6-hydroxymethyl-7,8-dihydropteridine:4-aminobenzoate 2-amino-4-hydroxydihydropteridine-6-methenyltransferase (EC 2.5.1.15), encoded by 1598_._295_._peg_._875.
- ATP + L-Glutamate + Dihydropteroate => ADP + Phosphate + H+ + Dihydrofolate in the cytosol. 7,8-dihydropteroate:L-glutamate ligase (ADP-forming) (EC 6.3.2.12, 6.3.2.17), encoded by (1598_._295_._peg_._1352 or 1598_._295_._peg_._873) and (1598_._295_._peg_._1352 or 1598_._295_._peg_._873).
- H2O + GTP => Formamidopyrimidine nucleoside triphosphate in the cytosol. GTP 8,9-hydrolase (EC 3.5.4.16), encoded by 1598_._295_._peg_._872.
- H2O + Formamidopyrimidine nucleoside triphosphate <=> Formate + H+ + 2,5-Diaminopyrimidine nucleoside triphosphate in the cytosol. formamidopyrimidine nucleoside triphosphate amidohydrolase (EC 3.5.4.16), encoded by 1598_._295_._peg_._872.
- 2,5-Diaminopyrimidine nucleoside triphosphate <=> 2,5-Diamino-6-(5'-triphosphoryl-3',4'-trihydroxy-2'-oxopentyl)- amino-4-oxopyrimidine in the cytosol. 2,5-Diaminopyrimidine nucleoside triphosphate mutase (EC 3.5.4.16), encoded by 1598_._295_._peg_._872.
- 2,5-Diamino-6-(5'-triphosphoryl-3',4'-trihydroxy-2'-oxopentyl)- amino-4-oxopyrimidine => H2O + 7,8-Dihydroneopterin 3'-triphosphate in the cytosol. 2-Amino-4-hydroxy-6-(erythro-1,2,3-trihydroxypropyl) dihydropteridine triphosphate hydrolase (EC 3.5.4.16), encoded by 1598_._295_._peg_._872.
- ATP + L-Glutamate + Tetrahydrofolate => ADP + Phosphate + H+ + THF-L-glutamate in the cytosol. Tetrahydrofolate:L-glutamate gamma-ligase (ADP-forming) (EC 6.3.2.17), encoded by (1598_._295_._peg_._1352 or 1598_._295_._peg_._873) and (1598_._295_._peg_._1352 or 1598_._295_._peg_._873).

Subsystem: Folate biosynthesis